1236518.6 (emmamglass/ProbioticsAndWomensHealth): Chlorocyclohexane and chlorobenzene degradation
Organism: Prevotella scopos JCM 17725
7 reactions and 4 genes.
The model file names no subsystems; reactions are grouped by the subsystem or pathway that their identifiers have in BiGG, VMH, KEGG or MetaCyc, so a group may be only a fragment of its pathway.
Gene identifiers with a prefix, such as bra:BRADO0895, appear to be sequence matches in KEGG and can belong to other species.

- trans-4-Carboxymethylenebut-2-en-4-olide + H2O ⇌ Maleylacetate + H+ in the cytosol. 4-carboxymethylenebut-2-en-4-olide lactonohydrolase (EC 3.1.1.45), encoded by bra:BRADO0895 or thc:TCCBUS3UF1_17280.
- 4-Carboxymethylenebut-2-en-4-olide + H2O ⇌ H+ + Maleylacetate in the cytosol. 4-Carboxymethylenebut-2-en-4-olide lactonohydrolase (EC 3.1.1.45), encoded by bra:BRADO0895 or thc:TCCBUS3UF1_17280.
- 2,5-Dichloro-carboxymethylenebut-2-en-4-olide + H2O → 2,5-Dichloro-4-oxohex-2-enedioate + H+ in the cytosol. 4-carboxymethylenebut-2-en-4-olide lactonohydrolase (EC 3.1.1.45), encoded by bra:BRADO0895 or thc:TCCBUS3UF1_17280.
- 2,3,5-Trichlorodienelactone + H2O → 2,3,5-Trichloromaleylacetate + H+ in the cytosol. 2,3,5-trichlorodienelactone lactonohydrolase (EC 3.1.1.45), encoded by bra:BRADO0895 or thc:TCCBUS3UF1_17280.
- Protoanemonin + H2O ⇌ cis-Acetylacrylate + H+ in the cytosol. Protoanemonin lactonohydrolase (EC 3.1.1.45), encoded by bra:BRADO0895 or thc:TCCBUS3UF1_17280.
- 4-Chlorocatechol + O2 → 5-Chloro-2-hydroxymuconic semialdehyde + H+ in the cytosol. rxn03706 (EC 1.13.11.2), encoded by sdj:NCTC13534_00262.
- Chloroacetic acid + H2O ⇌ Cl- + H+ + Glycolate in the cytosol. Chloroacetic acid halidohydrolase (EC 3.8.1.2, 3.8.1.3), encoded by caw:Q783_08080.

Genes: bra:BRADO0895, thc:TCCBUS3UF1_17280, sdj:NCTC13534_00262, caw:Q783_08080